One subsystem of ModelinRefCondition_sqdg182_9_12_c (bgoli/cbmpy-dev), a genome-scale metabolic model of an organism or community that the file does not name: 3 reactions.
The model file names no subsystems; reactions are grouped by the subsystem or pathway that their identifiers have in BiGG, VMH, KEGG or MetaCyc, so a group may be only a fragment of its pathway.

1. acid phosphatase (FMN), EC 3.1.3.102, 3.1.3.2
   H2O + FMN → Phosphate + Riboflavin  (cytosol)

2. GTP cyclohydrolase II
   3 H2O + GTP → 2 H+ + Diphosphate + Formate + 2,5-Diamino-6-hydroxy-4-(5'-phosphoribosylamino)-pyrimidine  (cytosol)

3. diaminohydroxyphosphoribosylaminopyrimidine deaminase
   H+ + H2O + 2,5-Diamino-6-hydroxy-4-(5'-phosphoribosylamino)-pyrimidine → Ammonium + 5-Amino-6-(5'-phosphoribosylamino)uracil  (cytosol)

Subsystem: Riboflavin metabolism